Pathway: D-Amino acid metabolism - Chlamydia muridarum Nigg CM972
KEGG pathway cmur00470
Organism: Chlamydia muridarum Nigg CM972 (Prokaryotes > Bacteria > Chlamydiota > Chlamydia)
Projected from a reference pathway through KEGG orthologs, so not all of it need apply to this organism.
Class: Metabolism > Metabolism of other amino acids

## Reactions
* D-Alanine => D-Alanyl-D-alanine. ATP + 2 D-Alanine <=> ADP + Orthophosphate + D-Alanyl-D-alanine (R01150, EC 6.3.2.4). Catalysed by D-alanine-D-alanine ligase: Y015_00765.
* D-Glutamate => UDP-N-acetylmuramoyl-L-alanyl-D-glutamate. ATP + UDP-N-acetylmuramoyl-L-alanine + D-Glutamate <=> ADP + Orthophosphate + UDP-N-acetylmuramoyl-L-alanyl-D-glutamate (R02783, EC 6.3.2.9). Catalysed by UDP-N-acetylmuramoylalanine--D-glutamate ligase: murD (Y015_00745).
* LL-2,6-Diaminoheptanedioate <=> meso-2,6-Diaminoheptanedioate (R02735, EC 5.1.1.7). Catalysed by diaminopimelate epimerase: Y015_03755.
